Reactions with no subsystem in Homo sapiens (part 98 of 112)
Subsystem of Male whole body metabolic reconstruction, Harvey. (Digital-Metabolic-Twin-Centre/gpuGEM), a genome-scale metabolic model of Homo sapiens. It holds 29188 reactions and 1280 genes.

- CD4Tcells_h + CD4Tcells_nadph + CD4Tcells_xylu_L <=> CD4Tcells_nadp + CD4Tcells_xylt in the cytosol. CD4Tcells_XYLUR, encoded by DCXR.
- CD4Tcells_nadp + 2 CD4Tcells_cys_L <=> CD4Tcells_h + CD4Tcells_nadph + CD4Tcells_Lcystin in the cytosol. CD4Tcells_r0027, encoded by TXNRD2 or TXNRD1.
- CD4Tcells_Lcystin + 2 CD4Tcells_gthrd <=> 2 CD4Tcells_cys_L + CD4Tcells_gthox in the cytosol. CD4Tcells_CYSGLTH, no gene assigned.
- CD4Tcells_atp + CD4Tcells_glu_L + CD4Tcells_cys_L => CD4Tcells_h + CD4Tcells_adp + CD4Tcells_pi + CD4Tcells_glucys in the cytosol. CD4Tcells_GLUCYS, encoded by GCLC and GCLM.
- CD4Tcells_h + CD4Tcells_adp + CD4Tcells_pep => CD4Tcells_atp + CD4Tcells_pyr in the cytosol. CD4Tcells_PYK, encoded by PKM or PKLR or PKM or PKLR or PKM.
- CD4Tcells_atp + CD4Tcells_acgam => CD4Tcells_h + CD4Tcells_adp + CD4Tcells_acgam6p in the cytosol. CD4Tcells_ACGAMK, encoded by NAGK.
- CD4Tcells_acgam6p <=> CD4Tcells_acgam1p in the cytosol. CD4Tcells_ACGAMPM, encoded by PGM3.
- CD4Tcells_h + CD4Tcells_acgam1p + CD4Tcells_utp => CD4Tcells_ppi + CD4Tcells_uacgam in the cytosol. CD4Tcells_UAGDP, encoded by UAP1 or UAP1L1.
- CD4Tcells_ppi + CD4Tcells_orot5p <=> CD4Tcells_orot + CD4Tcells_prpp in the cytosol. CD4Tcells_ORPT, encoded by UMPS.
- CD4Tcells_ppi + CD4Tcells_nicrnt <=> CD4Tcells_h + CD4Tcells_nac + CD4Tcells_prpp in the cytosol. CD4Tcells_r0391, encoded by NAPRT or QPRT.
- CD4Tcells_h + CD4Tcells_nadph + 0.1 CD4Tcells_dedol_L => CD4Tcells_nadp + 0.1 CD4Tcells_dolichol_L in the cytosol. CD4Tcells_DEDOLR_L, no gene assigned.
- 2 CD4Tcells_nadp + CD4Tcells_coa + CD4Tcells_mev_R <=> 2 CD4Tcells_h + 2 CD4Tcells_nadph + CD4Tcells_hmgcoa in the cytosol. CD4Tcells_r0488, encoded by HMGCR.
- CD4Tcells_o2 + CD4Tcells_h + CD4Tcells_nadh + CD4Tcells_odecoa => 2 CD4Tcells_h2o + CD4Tcells_nad + CD4Tcells_lneldccoa in the cytosol. CD4Tcells_DESAT18_6, encoded by FADS2.
- CD4Tcells_h2o + CD4Tcells_acmanap + CD4Tcells_pep => CD4Tcells_pi + CD4Tcells_acnamp in the cytosol. CD4Tcells_ACNAM9PL, encoded by NANS.
- CD4Tcells_h2o + CD4Tcells_acnamp => CD4Tcells_pi + CD4Tcells_acnam in the cytosol. CD4Tcells_ACNAMPH, encoded by NANP or ACP5 or ACP6.
- CD4Tcells_acnam <=> CD4Tcells_pyr + CD4Tcells_acmana in the cytosol. CD4Tcells_ACNMLr, no gene assigned.
- CD4Tcells_atp + CD4Tcells_acmana => CD4Tcells_h + CD4Tcells_adp + CD4Tcells_acmanap in the cytosol. CD4Tcells_AMANK, encoded by GNE or NAGK.
- CD4Tcells_h + CD4Tcells_3dhguln <=> CD4Tcells_co2 + CD4Tcells_xylu_L in the cytosol. CD4Tcells_DGULND, no gene assigned.
- CD4Tcells_h2o + CD4Tcells_co2 <=> CD4Tcells_h + CD4Tcells_hco3 in the cytosol. CD4Tcells_H2CO3D, encoded by CA5A or CA5B.
- CD4Tcells_o2 + CD4Tcells_h + CD4Tcells_dopa + CD4Tcells_ascb_L => CD4Tcells_h2o + CD4Tcells_nrpphr + CD4Tcells_dhdascb in the cytosol. CD4Tcells_DOPABMO, encoded by MOXD1 or DBH.
- CD4Tcells_nadph + CD4Tcells_dhdascb => CD4Tcells_nadp + CD4Tcells_ascb_L in the cytosol. CD4Tcells_DASCBR, encoded by GLRX or GLRX2 or GLRX2.
- CD4Tcells_nadp + CD4Tcells_guln <=> CD4Tcells_h + CD4Tcells_nadph + CD4Tcells_glcur in the cytosol. CD4Tcells_RE0383C, encoded by AKR1A1.
- CD4Tcells_nad + CD4Tcells_guln <=> CD4Tcells_h + CD4Tcells_nadh + CD4Tcells_3dhguln in the cytosol. CD4Tcells_GULN3D, no gene assigned.
- CD4Tcells_o2 + CD4Tcells_h + CD4Tcells_nadph => CD4Tcells_h2o2 + CD4Tcells_nadp in the cytosol. CD4Tcells_H2O2syn, encoded by DUOX1 or DUOX2 or DUOX1.
- CD4Tcells_h2o2 + 2 CD4Tcells_gthrd => 2 CD4Tcells_h2o + CD4Tcells_gthox in the cytosol. CD4Tcells_GTHP, encoded by PRDX2 or PRDX1 or GPX2 or GPX1 or PRDX1 or GPX1 or PRDX1 or PRDX2 or GPX4 or PRDX2.
- CD4Tcells_nad + 2 CD4Tcells_gthrd <=> CD4Tcells_h + CD4Tcells_nadh + CD4Tcells_gthox in the cytosol. CD4Tcells_r0021, encoded by GSR.
- 3 CD4Tcells_o2 + 5 CD4Tcells_h + 3 CD4Tcells_nadph + CD4Tcells_pheme => 3 CD4Tcells_h2o + 3 CD4Tcells_nadp + CD4Tcells_biliverd + CD4Tcells_co + CD4Tcells_fe2 in the cytosol. CD4Tcells_HOXG, encoded by HMOX1 or HMOX2.
- CD4Tcells_h + CD4Tcells_nadh + CD4Tcells_biliverd => CD4Tcells_nad + CD4Tcells_bilirub in the cytosol. CD4Tcells_HMR_4764, encoded by BLVRB or BLVRA.
- CD4Tcells_bilirub + CD4Tcells_udpglcur <=> CD4Tcells_udp + CD4Tcells_bilglcur in the cytosol. CD4Tcells_UGT1A10c, no gene assigned.
- CD4Tcells_h + CD4Tcells_udp + CD4Tcells_pep => CD4Tcells_pyr + CD4Tcells_utp in the cytosol. CD4Tcells_r0165, encoded by PKLR.
- CD4Tcells_akg + CD4Tcells_ala_L <=> CD4Tcells_pyr + CD4Tcells_glu_L in the cytosol. CD4Tcells_ALATA_L, encoded by GPT or GPT2.
- CD4Tcells_akg + CD4Tcells_Lkynr <=> CD4Tcells_h2o + CD4Tcells_glu_L + CD4Tcells_kynate in the cytosol. CD4Tcells_RE1233C, encoded by KYAT1.
- 20.6508 CD4Tcells_h2o [cytosol] + 20.7045 CD4Tcells_atp [cytosol] + 0.38587 CD4Tcells_glu_L [cytosol] + 0.35261 CD4Tcells_asp_L [cytosol] + 0.036117 CD4Tcells_gtp [cytosol] + 0.50563 CD4Tcells_ala_L [cytosol] + 0.27942 CD4Tcells_asn_L [cytosol] + 0.046571 CD4Tcells_cys_L [cytosol] + 0.326 CD4Tcells_gln_L [cytosol] + 0.53889 CD4Tcells_gly [cytosol] + 0.39253 CD4Tcells_ser_L [cytosol] + 0.31269 CD4Tcells_thr_L [cytosol] + 0.59211 CD4Tcells_lys_L [cytosol] + 0.35926 CD4Tcells_arg_L [cytosol] + 0.15302 CD4Tcells_met_L [cytosol] + 0.023315 CD4Tcells_pail_hs [cytosol] + 0.039036 CD4Tcells_ctp [cytosol] + 0.15446 CD4Tcells_pchol_hs [cytosol] + 0.055374 CD4Tcells_pe_hs [cytosol] + 0.020401 CD4Tcells_chsterol [cytosol] + 0.002914 CD4Tcells_pglyc_hs [cytosol] + 0.011658 CD4Tcells_clpn_hs [cytosol] + 0.053446 CD4Tcells_utp [cytosol] + 0.27519 CD4Tcells_g6p [cytosol] + 0.12641 CD4Tcells_his_L [cytosol] + 0.15967 CD4Tcells_tyr_L [cytosol] + 0.28608 CD4Tcells_ile_L [cytosol] + 0.54554 CD4Tcells_leu_L [cytosol] + 0.013306 CD4Tcells_trp_L [cytosol] + 0.25947 CD4Tcells_phe_L [cytosol] + 0.41248 CD4Tcells_pro_L [cytosol] + 0.005829 CD4Tcells_ps_hs [cytosol] + 0.017486 CD4Tcells_sphmyln_hs [cytosol] + 0.35261 CD4Tcells_val_L [cytosol] => 20.6508 CD4Tcells_h [cytosol] + 20.6508 CD4Tcells_adp [cytosol] + 20.6508 CD4Tcells_pi [cytosol] + CD4Tcells_lipid_membrane [cytosol] + CD4Tcells_proteome [cytosol] + CD4Tcells_transcriptome [cytosol] + CD4Tcells_biomass_maintenance_dummy_objective. CD4Tcells_biomass_maintenance, no gene assigned.
- CD4Tcells_o2 + CD4Tcells_h + CD4Tcells_nadph + CD4Tcells_arg_L => CD4Tcells_h2o + CD4Tcells_nadp + CD4Tcells_nwharg in the cytosol. CD4Tcells_NOS1, encoded by NOS3 or NOS2P2 or NOS1 or NOS2 or NOS2 or NOS2P1.
- CD4Tcells_h2o + CD4Tcells_fmn => CD4Tcells_pi + CD4Tcells_ribflv in the cytosol. CD4Tcells_ACP1_FMN_, encoded by ACP1 or ACP1 or ACP1 or ACP3 or ACP6 or ACP5.
- 3 CD4Tcells_pi + CD4Tcells_glygn2 => 3 CD4Tcells_g1p + CD4Tcells_dxtrn in the cytosol. CD4Tcells_GLPASE1, encoded by PYGB or PYGM or PYGL.
- CD4Tcells_h2o + CD4Tcells_dxtrn => CD4Tcells_glc_D + CD4Tcells_glygn3 in the cytosol. CD4Tcells_GLDBRAN, encoded by AGL or AGL or AGL or AGL or AGL or AGL.
- CD4Tcells_itp + CD4Tcells_glc_D => CD4Tcells_h + CD4Tcells_idp + CD4Tcells_g6p in the cytosol. CD4Tcells_r0354, encoded by GCK or HK1 or HK2 or HK3.
- 3 CD4Tcells_nadp + 3 CD4Tcells_g6p => 3 CD4Tcells_h + 3 CD4Tcells_nadph + 3 CD4Tcells_6pgl in the cytosol. CD4Tcells_G6PDH2c, encoded by G6PD.
- 3 CD4Tcells_h2o + 3 CD4Tcells_6pgl => 3 CD4Tcells_h + 3 CD4Tcells_6pgc in the cytosol. CD4Tcells_PGLc, encoded by PGLS.
- CD4Tcells_nadp + CD4Tcells_6pgc => CD4Tcells_nadph + CD4Tcells_co2 + CD4Tcells_ru5p_D in the cytosol. CD4Tcells_GND, encoded by PGD.
- CD4Tcells_h + CD4Tcells_nadph + CD4Tcells_lald_D => CD4Tcells_nadp + CD4Tcells_12ppd_R in the cytosol. CD4Tcells_PPDOy, encoded by AKR7A2 or AKR1B1 or AKR1A1 or AKR1A1.
- CD4Tcells_nad + CD4Tcells_12ppd_R => CD4Tcells_h + CD4Tcells_nadh + CD4Tcells_lald_D in the cytosol. CD4Tcells_ALCD21_D, encoded by ADH4 or PTGR3 or ADH1B or ADH5 or ADH7 or (ADH1B and ADH1A) or ADH1A or ADH6 or ADHFE1 or (ADH1B and ADH1C) or (ADH1C and ADH1A) or PTGR3 or ADH1C.
- CD4Tcells_h + CD4Tcells_nac + CD4Tcells_r1p => CD4Tcells_pi + CD4Tcells_nicrns in the cytosol. CD4Tcells_NP1, encoded by PNP.
- CD4Tcells_atp + CD4Tcells_nicrns => CD4Tcells_h + CD4Tcells_adp + CD4Tcells_nicrnt in the cytosol. CD4Tcells_NICRNS, no gene assigned.
- CD4Tcells_h + CD4Tcells_ctp + CD4Tcells_ethamp => CD4Tcells_ppi + CD4Tcells_cdpea in the cytosol. CD4Tcells_PETHCT, encoded by PCYT2.
- CD4Tcells_cdpea + CD4Tcells_dag_hs => CD4Tcells_h + CD4Tcells_cmp + CD4Tcells_pe_hs in the cytosol. CD4Tcells_CEPTE, encoded by CEPT1.
- CD4Tcells_nad + CD4Tcells_retinol_cis_11 <=> CD4Tcells_h + CD4Tcells_nadh + CD4Tcells_retinal_11_cis in the cytosol. CD4Tcells_RDH3, encoded by RDH5.
- CD4Tcells_h + CD4Tcells_atp + CD4Tcells_so4 => CD4Tcells_ppi + CD4Tcells_aps in the cytosol. CD4Tcells_SADT, encoded by PAPSS2 or PAPSS1.
- CD4Tcells_atp + CD4Tcells_aps => CD4Tcells_h + CD4Tcells_adp + CD4Tcells_paps in the cytosol. CD4Tcells_ADSK, encoded by PAPSS2 or PAPSS1.
- CD4Tcells_h + CD4Tcells_ser_L + CD4Tcells_pmtcoa => CD4Tcells_co2 + CD4Tcells_3dsphgn + CD4Tcells_coa in the cytosol. CD4Tcells_SERPT, encoded by SPTLC1 and SPTLC2 and SPTLC3.
- CD4Tcells_atp + CD4Tcells_coa + CD4Tcells_Rtotal3 => CD4Tcells_amp + CD4Tcells_ppi + CD4Tcells_Rtotal3coa in the cytosol. CD4Tcells_R_group_phosphotase_3, no gene assigned.
- CD4Tcells_Rtotal3coa + CD4Tcells_dag_hs => CD4Tcells_coa + CD4Tcells_tag_hs in the cytosol. CD4Tcells_DGAT, encoded by DGAT1 or DGAT2.
- CD4Tcells_crn + CD4Tcells_pmtcoa <=> CD4Tcells_coa + CD4Tcells_pmtcrn in the cytosol. CD4Tcells_C160CPT1, encoded by CPT1C or CPT1B or CPT1A or CPT1B or CPT1B.
- CD4Tcells_crn + CD4Tcells_arachdcoa <=> CD4Tcells_coa + CD4Tcells_arachdcrn in the cytosol. CD4Tcells_C204CPT1, encoded by CPT1A or CPT1B or CPT1B or CPT1B or CPT1B or CPT1C.
- CD4Tcells_crn + CD4Tcells_dmnoncoa <=> CD4Tcells_coa + CD4Tcells_dmnoncrn in the cytosol. CD4Tcells_DMNONCOACRNCPT1, no gene assigned.
- CD4Tcells_atp + CD4Tcells_coa + CD4Tcells_hdca => CD4Tcells_amp + CD4Tcells_ppi + CD4Tcells_pmtcoa in the cytosol. CD4Tcells_FACOAL160i, encoded by ACSL3 or ACSL5 or ACSL1 or ACSL3 or ACSL4 or ACSBG2.
- CD4Tcells_o2 + 2 CD4Tcells_h + CD4Tcells_pmtcoa + 2 CD4Tcells_HC00619 => 2 CD4Tcells_h2o + CD4Tcells_hdcoa + 2 CD4Tcells_HC00617 in the cytosol. CD4Tcells_r0510, encoded by SCD or SCD5.
- CD4Tcells_nadh + 2 CD4Tcells_HC00617 => CD4Tcells_h + CD4Tcells_nad + 2 CD4Tcells_HC00619 in the cytosol. CD4Tcells_r0023, encoded by CYB5R3 or CYB5R1 or CYB5R2.
- CD4Tcells_o2 + 2 CD4Tcells_h + CD4Tcells_stcoa + 2 CD4Tcells_HC00619 => 2 CD4Tcells_h2o + CD4Tcells_odecoa + 2 CD4Tcells_HC00617 in the cytosol. CD4Tcells_r0511, encoded by SCD or SCD5.
- CD4Tcells_h2o + CD4Tcells_atp + CD4Tcells_asp_L + CD4Tcells_gln_L => CD4Tcells_h + CD4Tcells_glu_L + CD4Tcells_amp + CD4Tcells_ppi + CD4Tcells_asn_L in the cytosol. CD4Tcells_ASNS1, encoded by ASNS or ASNS or ASNS.
- CD4Tcells_glu_L + CD4Tcells_2kmb <=> CD4Tcells_akg + CD4Tcells_met_L in the cytosol. CD4Tcells_UNK3r, no gene assigned.
- CD4Tcells_akg + CD4Tcells_leu_L <=> CD4Tcells_glu_L + CD4Tcells_4mop in the cytosol. CD4Tcells_LEUTA, encoded by BCAT2.
- CD4Tcells_akg + CD4Tcells_phe_L <=> CD4Tcells_glu_L + CD4Tcells_phpyr in the cytosol. CD4Tcells_PHETA1, encoded by TAT or GOT2.
- CD4Tcells_akg + CD4Tcells_tyr_L <=> CD4Tcells_34hpp + CD4Tcells_glu_L in the cytosol. CD4Tcells_TYRTA, encoded by TAT or GOT2.
- CD4Tcells_h + CD4Tcells_nadh + CD4Tcells_34hpp => CD4Tcells_nad + CD4Tcells_34hpl in the cytosol. CD4Tcells_HMR_6782, no gene assigned.
- CD4Tcells_nad + CD4Tcells_lald_D => CD4Tcells_h + CD4Tcells_nadh + CD4Tcells_mthgxl in the cytosol. CD4Tcells_ALCD22_D, encoded by ADH1C or ADHFE1 or (ADH1C and ADH1A) or ADH4 or ADH6 or PTGR3 or (ADH1B and ADH1A) or ADH5 or ADH1A or ADH1B or PTGR3 or ADH7 or (ADH1B and ADH1C).
- CD4Tcells_h + CD4Tcells_nadph + CD4Tcells_trdox => CD4Tcells_nadp + CD4Tcells_trdrd in the cytosol. CD4Tcells_TRDR, encoded by TXNRD1 or TXNRD1 or TXNRD1 or TXNRD1.
- CD4Tcells_h + CD4Tcells_nadph + CD4Tcells_CE2251 <=> CD4Tcells_nadp + CD4Tcells_CE2247 in the cytosol. CD4Tcells_RE0566C, no gene assigned.
- CD4Tcells_CE2247 <=> CD4Tcells_h2o + CD4Tcells_CE2243 in the cytosol. CD4Tcells_RE0567C, no gene assigned.
- CD4Tcells_h + CD4Tcells_nadph + CD4Tcells_CE2243 <=> CD4Tcells_nadp + CD4Tcells_arachcoa in the cytosol. CD4Tcells_RE0568C, encoded by RPL14.
- CD4Tcells_h2o + CD4Tcells_arachcoa <=> CD4Tcells_h + CD4Tcells_coa + CD4Tcells_arach in the cytosol. CD4Tcells_RE0577C, encoded by ACOT6 or ACOT1 or BAAT.
- CD4Tcells_atp + CD4Tcells_coa + CD4Tcells_ocdca => CD4Tcells_amp + CD4Tcells_ppi + CD4Tcells_stcoa in the cytosol. CD4Tcells_FACOAL180i, encoded by ACSL3 or ACSL5 or ACSL3 or ACSL1.
- CD4Tcells_h + CD4Tcells_g1p + CD4Tcells_utp <=> CD4Tcells_ppi + CD4Tcells_udpg in the cytosol. CD4Tcells_GALU, encoded by UGP2 or UGP2.
- CD4Tcells_h2o + CD4Tcells_ppi => CD4Tcells_h + 2 CD4Tcells_pi in the cytosol. CD4Tcells_PPA, no gene assigned.
- CD4Tcells_h + CD4Tcells_acgal1p + CD4Tcells_utp => CD4Tcells_ppi + CD4Tcells_udpacgal in the cytosol. CD4Tcells_UAGALDP, no gene assigned.
- CD4Tcells_h + CD4Tcells_utp + CD4Tcells_gal1p <=> CD4Tcells_udpgal + CD4Tcells_ppi in the cytosol. CD4Tcells_GALT, encoded by B3GALT6.
- CD4Tcells_ppi + CD4Tcells_ttc_ggdp <=> CD4Tcells_frdp + CD4Tcells_dmpp in the cytosol. CD4Tcells_HMR_1532, encoded by GGPS1 or FDPS.
- CD4Tcells_ipdp <=> CD4Tcells_dmpp in the cytosol. CD4Tcells_IPDDI, encoded by IDI1 or IDI2.
- CD4Tcells_ipdp + CD4Tcells_dmpp => CD4Tcells_ppi + CD4Tcells_grdp in the cytosol. CD4Tcells_DMATT, encoded by FDPS.
- CD4Tcells_ipdp + CD4Tcells_grdp => CD4Tcells_ppi + CD4Tcells_frdp in the cytosol. CD4Tcells_GRTT, encoded by FDPS.
- 7 CD4Tcells_ipdp + CD4Tcells_frdp => 7 CD4Tcells_ppi + CD4Tcells_decdp in the cytosol. CD4Tcells_DPPS, no gene assigned.
- CD4Tcells_h + CD4Tcells_atp + CD4Tcells_nmn <=> CD4Tcells_nad + CD4Tcells_ppi in the cytosol. CD4Tcells_NMNATr, encoded by NMNAT3 or NMNAT2 or NMNAT2.
- CD4Tcells_nad + CD4Tcells_xylt <=> CD4Tcells_h + CD4Tcells_nadh + CD4Tcells_xylu_D in the cytosol. CD4Tcells_XYLTD_Dr, no gene assigned.
- CD4Tcells_h + CD4Tcells_pep + CD4Tcells_gdp => CD4Tcells_pyr + CD4Tcells_gtp in the cytosol. CD4Tcells_r0122, encoded by PKLR.
- CD4Tcells_gtp => CD4Tcells_35cgmp + CD4Tcells_ppi in the cytosol. CD4Tcells_GUACYC, encoded by (GUCY1A2 and GUCY1B1) or NPR2 or (GUCY1A1 and GUCY1B2) or GUCY2F or NPR2 or GUCY2C or NPR1 or (GUCY1A2 and GUCY1B2) or GUCY2D or (GUCY1A1 and GUCY1B1).
- CD4Tcells_h2o + CD4Tcells_35cgmp => CD4Tcells_h + CD4Tcells_gmp in the cytosol. CD4Tcells_PDE4, encoded by (PDE3A) or (PDE6C) or (PDE9A) or (PDE11A) or (PDE9A) or (PDE1A) or (PDE9A) or (PDE9A) or (PDE5A) or (PDE10A) or (PDE9A) or (PDE6A and PDE6B and PDE6H) or (PDE3B) or (PDE9A) or (PDE9A) or (PDE1C) or (PDE1A) or (PDE2A) or (PDE9A) or (PDE1B) or (PDE9A) or (PDE9A) or (PDE9A) or (PDE5A) or (PDE9A) or (PDE9A) or (PDE9A) or (PDE9A) or (PDE3B) or (PDE5A) or (PDE9A) or (PDE6A and PDE6C and PDE6B and PDE6D and PDE6G) or (PDE9A).
- CD4Tcells_h + CD4Tcells_gtp + CD4Tcells_man1p => CD4Tcells_ppi + CD4Tcells_gdpmann in the cytosol. CD4Tcells_r0208, encoded by GMPPA or GMPPB.
- CD4Tcells_gdpmann => CD4Tcells_h2o + CD4Tcells_gdpddman in the cytosol. CD4Tcells_GMAND, encoded by GMDS.
- CD4Tcells_h + CD4Tcells_nadh + CD4Tcells_gdpddman => CD4Tcells_nad + CD4Tcells_gdpfuc in the cytosol. CD4Tcells_r0782, encoded by GFUS.
- CD4Tcells_gdpfuc + CD4Tcells_galacglcgalgluside_hs => CD4Tcells_h + CD4Tcells_gdp + CD4Tcells_M02195 in the cytosol. CD4Tcells_HMR_0864, encoded by FUT1 or FUT2.
- CD4Tcells_udpgal + CD4Tcells_M02195 => CD4Tcells_h + CD4Tcells_udp + CD4Tcells_galfucgalacglcgalgluside_hs in the cytosol. CD4Tcells_HMR_0868, encoded by ABO or ABO.
- CD4Tcells_h + CD4Tcells_gdp + CD4Tcells_fucgalfucgalacglcgalgluside_hs <=> CD4Tcells_gdpfuc + CD4Tcells_galfucgalacglcgalgluside_hs in the cytosol. CD4Tcells_HMR_0873, encoded by FUT5 or FUT6 or FUT3.
- CD4Tcells_h + CD4Tcells_nadh + CD4Tcells_dhf => CD4Tcells_nad + CD4Tcells_thf in the cytosol. CD4Tcells_r0224, encoded by DHFR.
- CD4Tcells_nad + CD4Tcells_4hpro_LT <=> 2 CD4Tcells_h + CD4Tcells_nadh + CD4Tcells_1p3h5c in the cytosol. CD4Tcells_r0615, encoded by PYCR2 or PYCR1.
- CD4Tcells_h + CD4Tcells_nadh + CD4Tcells_thym => CD4Tcells_nad + CD4Tcells_56dthm in the cytosol. CD4Tcells_r0330, no gene assigned.
- CD4Tcells_h2o + CD4Tcells_nad + CD4Tcells_xol7ah2al <=> 2 CD4Tcells_h + CD4Tcells_nadh + CD4Tcells_dhcholestanate in the cytosol. CD4Tcells_r0688, encoded by ALDH3A2 or ALDH2 or ALDH1B1 or ALDH9A1 or ALDH7A1.
- CD4Tcells_h2o + CD4Tcells_nadp + CD4Tcells_xol7ah2al <=> 2 CD4Tcells_h + CD4Tcells_nadph + CD4Tcells_dhcholestanate in the cytosol. CD4Tcells_RE1807C, no gene assigned.
- CD4Tcells_h + CD4Tcells_pep + CD4Tcells_dgdp => CD4Tcells_pyr + CD4Tcells_dgtp in the cytosol. CD4Tcells_r0413, encoded by PKLR.
- CD4Tcells_dgtp + CD4Tcells_dcmp <=> CD4Tcells_dgdp + CD4Tcells_dcdp in the cytosol. CD4Tcells_CYTK11, encoded by CMPK1.
- CD4Tcells_dcmp + CD4Tcells_dctp <=> 2 CD4Tcells_dcdp in the cytosol. CD4Tcells_CYTK12, encoded by CMPK1.
- CD4Tcells_h2o + CD4Tcells_dcdp => CD4Tcells_h + CD4Tcells_pi + CD4Tcells_dcmp in the cytosol. CD4Tcells_NDP6, encoded by DCTPP1.
- CD4Tcells_h2o + CD4Tcells_h + CD4Tcells_dcmp <=> CD4Tcells_nh4 + CD4Tcells_dump in the cytosol. CD4Tcells_DCMPDA, encoded by DCTD.
- CD4Tcells_dgtp + CD4Tcells_duri <=> CD4Tcells_h + CD4Tcells_dgdp + CD4Tcells_dump in the cytosol. CD4Tcells_RE1530C, no gene assigned.
- CD4Tcells_mlthf + CD4Tcells_dump => CD4Tcells_dhf + CD4Tcells_dtmp in the cytosol. CD4Tcells_TMDS, encoded by TYMS.
- CD4Tcells_atp + CD4Tcells_dtmp => CD4Tcells_adp + CD4Tcells_dtdp in the cytosol. CD4Tcells_DTMPK, encoded by DTYMK.
- CD4Tcells_h + CD4Tcells_pep + CD4Tcells_dtdp <=> CD4Tcells_pyr + CD4Tcells_dttp in the cytosol. CD4Tcells_RE2954C, encoded by PKM.
- CD4Tcells_pyr + CD4Tcells_gln_L => CD4Tcells_ala_L + CD4Tcells_HC00591 in the cytosol. CD4Tcells_r0156, no gene assigned.
- CD4Tcells_h2o + CD4Tcells_HC00591 => CD4Tcells_nh4 + CD4Tcells_akg in the cytosol. CD4Tcells_r0085, encoded by NIT2.
- CD4Tcells_o2 + CD4Tcells_akg + CD4Tcells_tmlys => CD4Tcells_co2 + CD4Tcells_succ + CD4Tcells_3htmelys in the cytosol. CD4Tcells_TMLYSOX, encoded by TMLHE.
- CD4Tcells_h + CD4Tcells_3htmelys => CD4Tcells_gly + CD4Tcells_4tmeabut in the cytosol. CD4Tcells_GHMT3, encoded by SHMT1 or SHMT1.
- CD4Tcells_h2o + CD4Tcells_nad + CD4Tcells_4tmeabut => 2 CD4Tcells_h + CD4Tcells_nadh + CD4Tcells_4tmeabutn in the cytosol. CD4Tcells_TMABADH, encoded by ALDH9A1.
- CD4Tcells_h + CD4Tcells_crn + CD4Tcells_malcoa <=> CD4Tcells_coa + CD4Tcells_HC10859 in the cytosol. CD4Tcells_r0431, encoded by CPT1A and CPT2.
- CD4Tcells_atp + CD4Tcells_coa + CD4Tcells_lnlnca => CD4Tcells_amp + CD4Tcells_ppi + CD4Tcells_lnlncacoa in the cytosol. CD4Tcells_FACOAL1832, encoded by ACSL1.
- CD4Tcells_coa + CD4Tcells_M02637 <=> CD4Tcells_crn + CD4Tcells_lnlncacoa in the cytosol. CD4Tcells_HMR_2711, encoded by CPT1A or CPT1C or CPT1B.
- CD4Tcells_crn + CD4Tcells_lneldccoa <=> CD4Tcells_coa + CD4Tcells_lneldccrn in the cytosol. CD4Tcells_LNELDCCPT1, encoded by CPT1B or CPT1B or CPT1B or CPT1C or CPT1A or CPT1B.
- CD4Tcells_atp + CD4Tcells_coa + CD4Tcells_tmndnc => CD4Tcells_amp + CD4Tcells_ppi + CD4Tcells_tmndnccoa in the cytosol. CD4Tcells_FACOAL205, encoded by ACSL1.
- CD4Tcells_atp + CD4Tcells_coa + CD4Tcells_crvnc => CD4Tcells_amp + CD4Tcells_ppi + CD4Tcells_c226coa in the cytosol. CD4Tcells_FACOAL226, encoded by ACSL1.
- CD4Tcells_crn + CD4Tcells_lnlccoa <=> CD4Tcells_coa + CD4Tcells_lnlccrn in the cytosol. CD4Tcells_LNLCCPT1, encoded by CPT1B or CPT1B or CPT1B or CPT1C or CPT1A or CPT1B.
- CD4Tcells_crn + CD4Tcells_lnlncgcoa <=> CD4Tcells_coa + CD4Tcells_lnlncgcrn in the cytosol. CD4Tcells_LNLNCGCPT1, encoded by CPT1B or CPT1B or CPT1B or CPT1C or CPT1A or CPT1B.
- CD4Tcells_h2o + CD4Tcells_stcoa <=> CD4Tcells_h + CD4Tcells_coa + CD4Tcells_ocdca in the cytosol. CD4Tcells_RE0344C, encoded by ACOT6 or ACOT1 or BAAT.
- CD4Tcells_h2o + CD4Tcells_ppcoa <=> CD4Tcells_h + CD4Tcells_coa + CD4Tcells_ppa in the cytosol. CD4Tcells_RE2649C, encoded by ACOT6 or ACOT1 or BAAT.
- CD4Tcells_h2o + CD4Tcells_odecoa <=> CD4Tcells_h + CD4Tcells_coa + CD4Tcells_ocdcea in the cytosol. CD4Tcells_RE3245C, no gene assigned.
- CD4Tcells_crn + CD4Tcells_3hbcoa_R <=> CD4Tcells_coa + CD4Tcells_3bcrn in the cytosol. CD4Tcells_C4OHc, encoded by CPT1A or CPT1B or CPT1C.
- 2 CD4Tcells_accoa <=> CD4Tcells_coa + CD4Tcells_aacoa in the cytosol. CD4Tcells_ACACT1r, encoded by (HADHA and HADHB) or ACAT1.
- CD4Tcells_h2o + CD4Tcells_accoa + CD4Tcells_aacoa => CD4Tcells_h + CD4Tcells_coa + CD4Tcells_hmgcoa in the cytosol. CD4Tcells_HMGCOASi, encoded by HMGCS1 or HMGCS1.
- CD4Tcells_atp + CD4Tcells_coa + CD4Tcells_ac => CD4Tcells_accoa + CD4Tcells_amp + CD4Tcells_ppi in the cytosol. CD4Tcells_ACS, encoded by ACSS2 or AACS or ACSS2.
- CD4Tcells_accoa + CD4Tcells_gam6p => CD4Tcells_h + CD4Tcells_coa + CD4Tcells_acgam6p in the cytosol. CD4Tcells_ACGAM6PSi, encoded by GNPNAT1.
- CD4Tcells_h2o + CD4Tcells_acgam6p => CD4Tcells_gam6p + CD4Tcells_ac in the cytosol. CD4Tcells_AGDC, encoded by AMDHD2.
- CD4Tcells_h + CD4Tcells_atp + CD4Tcells_ac => CD4Tcells_ppi + CD4Tcells_HC01672 in the cytosol. CD4Tcells_r0097, encoded by ACSS2 or ACSS1.
- CD4Tcells_coa + CD4Tcells_HC01672 => CD4Tcells_h + CD4Tcells_accoa + CD4Tcells_amp in the cytosol. CD4Tcells_r0068, encoded by ACSS2 or ACSS1.
- CD4Tcells_accoa + CD4Tcells_ak2lgchol_hs => CD4Tcells_coa + CD4Tcells_paf_hs in the cytosol. CD4Tcells_PAFS, no gene assigned.
- CD4Tcells_crn + CD4Tcells_stcoa <=> CD4Tcells_coa + CD4Tcells_stcrn in the cytosol. CD4Tcells_C180CPT1, encoded by CPT1B or CPT1B or CPT1C or CPT1B or CPT1A or CPT1B.
- CD4Tcells_atp + CD4Tcells_coa + CD4Tcells_hpdca => CD4Tcells_amp + CD4Tcells_ppi + CD4Tcells_hpdcacoa in the cytosol. CD4Tcells_FACOAL170, encoded by ACSL4 or ACSL1 or ACSL3 or ACSL3.
- CD4Tcells_crn + CD4Tcells_hpdcacoa <=> CD4Tcells_coa + CD4Tcells_hpdcacrn in the cytosol. CD4Tcells_HPDCACRNCPT1, encoded by CPT1B or CPT1B or CPT1A or CPT1C or CPT1B.
- CD4Tcells_accoa + CD4Tcells_spmd <=> CD4Tcells_h + CD4Tcells_coa + CD4Tcells_n8aspmd in the cytosol. CD4Tcells_RE1235C, no gene assigned.
- CD4Tcells_amet + CD4Tcells_ethamp <=> CD4Tcells_h + CD4Tcells_ahcys + CD4Tcells_HC00718 in the cytosol. CD4Tcells_r0480, no gene assigned.
- CD4Tcells_amet + CD4Tcells_HC00718 <=> 2 CD4Tcells_h + CD4Tcells_ahcys + CD4Tcells_HC01842 in the cytosol. CD4Tcells_r0788, no gene assigned.
- CD4Tcells_amet + CD4Tcells_HC01842 <=> CD4Tcells_ahcys + CD4Tcells_cholp in the cytosol. CD4Tcells_r0789, no gene assigned.
- CD4Tcells_amet + CD4Tcells_his_L <=> CD4Tcells_h + CD4Tcells_ahcys + CD4Tcells_3mhis in the cytosol. CD4Tcells_3MHISc, no gene assigned.
- CD4Tcells_h2o + CD4Tcells_ahcys <=> CD4Tcells_adn + CD4Tcells_hcys_L in the cytosol. CD4Tcells_AHC, no gene assigned.
- CD4Tcells_pi + CD4Tcells_adn <=> CD4Tcells_ade + CD4Tcells_r1p in the cytosol. CD4Tcells_PUNP1, encoded by PNP.
- CD4Tcells_ade + CD4Tcells_prpp => CD4Tcells_amp + CD4Tcells_ppi in the cytosol. CD4Tcells_ADPT, encoded by APRT.
- CD4Tcells_pi + CD4Tcells_dad_2 <=> CD4Tcells_2dr1p + CD4Tcells_ade in the cytosol. CD4Tcells_PUNP2, encoded by PNP.
- CD4Tcells_pi + CD4Tcells_thymd <=> CD4Tcells_2dr1p + CD4Tcells_thym in the cytosol. CD4Tcells_TMDPP, encoded by TYMP.
- CD4Tcells_pi + CD4Tcells_duri <=> CD4Tcells_2dr1p + CD4Tcells_ura in the cytosol. CD4Tcells_DURIPP, encoded by PNP or UPP2.
- CD4Tcells_2dr1p <=> CD4Tcells_2dr5p in the cytosol. CD4Tcells_r0570, encoded by PGM2.
- CD4Tcells_pi + CD4Tcells_din <=> CD4Tcells_2dr1p + CD4Tcells_hxan in the cytosol. CD4Tcells_PUNP6, encoded by PNP.
- CD4Tcells_pi + CD4Tcells_uri <=> CD4Tcells_ura + CD4Tcells_r1p in the cytosol. CD4Tcells_PYNP2r, encoded by UPP1 or UPP2 or UPP1.
- CD4Tcells_pi + CD4Tcells_rnam <=> CD4Tcells_h + CD4Tcells_ncam + CD4Tcells_r1p in the cytosol. CD4Tcells_PNP, encoded by PNP.
- CD4Tcells_nad + CD4Tcells_xol7ah3 <=> CD4Tcells_h + CD4Tcells_nadh + CD4Tcells_xol7ah2al in the cytosol. CD4Tcells_r0739, encoded by (ADH1A and ADH1B and ADH1C) or ADH6 or ADH7 or ADH5 or ADH4.
- CD4Tcells_h + CD4Tcells_nadph + CD4Tcells_HC02228 => CD4Tcells_nadp + CD4Tcells_hxdcal in the cytosol. CD4Tcells_r1457, no gene assigned.
- CD4Tcells_ethamp + CD4Tcells_hxdcal => CD4Tcells_sph1p in the cytosol. CD4Tcells_r0537, encoded by SGPL1.
- CD4Tcells_h + CD4Tcells_nadph + CD4Tcells_CE4888 <=> CD4Tcells_nadp + CD4Tcells_CE5665 in the cytosol. CD4Tcells_RE2526C, no gene assigned.
- CD4Tcells_h2o + CD4Tcells_nadp + CD4Tcells_CE4872 <=> 2 CD4Tcells_h + CD4Tcells_nadph + CD4Tcells_thcholstoic in the cytosol. CD4Tcells_RE2626C, no gene assigned.
- CD4Tcells_h + CD4Tcells_stcoa + CD4Tcells_malcoa => CD4Tcells_co2 + CD4Tcells_coa + CD4Tcells_CE2251 in the cytosol. CD4Tcells_RE0565C, encoded by ELOVL4 or ELOVL6 or ELOVL5 or ELOVL2.
- CD4Tcells_nadp + CD4Tcells_prostgf2 <=> CD4Tcells_h + CD4Tcells_nadph + CD4Tcells_prostgh2 in the cytosol. CD4Tcells_RE2799C, no gene assigned.
- CD4Tcells_h2o + CD4Tcells_pail_hs <=> CD4Tcells_h + CD4Tcells_pa_hs + CD4Tcells_inost in the cytosol. CD4Tcells_RE3273C, encoded by PLD2.
- 2 CD4Tcells_h + CD4Tcells_nadh + CD4Tcells_thcholstoic <=> CD4Tcells_h2o + CD4Tcells_nad + CD4Tcells_CE4872 in the cytosol. CD4Tcells_RE3346C, encoded by ALDH9A1 or ALDH3A1.
- CD4Tcells_h2o + 0.1 CD4Tcells_dedoldp_L => CD4Tcells_h + CD4Tcells_pi + 0.1 CD4Tcells_dedolp_L in the cytosol. CD4Tcells_DEDOLP1_L, no gene assigned.
- CD4Tcells_h2o + 0.1 CD4Tcells_dedolp_L => CD4Tcells_pi + 0.1 CD4Tcells_dedol_L in the cytosol. CD4Tcells_DEDOLP2_L, no gene assigned.
- CD4Tcells_pi + CD4Tcells_5mta => CD4Tcells_ade + CD4Tcells_5mdr1p in the cytosol. CD4Tcells_MTAP, encoded by MTAP.
- CD4Tcells_5mdr1p <=> CD4Tcells_5mdru1p in the cytosol. CD4Tcells_MTRI, no gene assigned.
- CD4Tcells_5mdru1p => CD4Tcells_h2o + CD4Tcells_dkmpp in the cytosol. CD4Tcells_MDRPD, no gene assigned.
- CD4Tcells_h2o + CD4Tcells_o2 + CD4Tcells_dkmpp => 2 CD4Tcells_h + CD4Tcells_pi + CD4Tcells_for + CD4Tcells_2kmb in the cytosol. CD4Tcells_DKMPPD, no gene assigned.
- CD4Tcells_h + CD4Tcells_nadph + CD4Tcells_CE5944 <=> CD4Tcells_nadp + CD4Tcells_CE4987 in the cytosol. CD4Tcells_RE3432C, encoded by CBR3 or CBR1.
- CD4Tcells_CE4987 <=> CD4Tcells_CE4988 in the cytosol. CD4Tcells_RE3431C, no gene assigned.
- CD4Tcells_nadp + CD4Tcells_CE4988 <=> CD4Tcells_h + CD4Tcells_nadph + CD4Tcells_CE5944 in the cytosol. CD4Tcells_HMR_1280, encoded by DHRS4 or CBR1 or CBR3.
- 2 CD4Tcells_h + CD4Tcells_nadph + CD4Tcells_mlthf => CD4Tcells_nadp + CD4Tcells_5mthf in the cytosol. CD4Tcells_MTHFR3, encoded by MTHFR.
- CD4Tcells_5mthf + CD4Tcells_hcys_L => CD4Tcells_h + CD4Tcells_met_L + CD4Tcells_thf in the cytosol. CD4Tcells_METS, encoded by MTR.
- 2 CD4Tcells_h + CD4Tcells_nadph + CD4Tcells_1pyr5c => CD4Tcells_nadp + CD4Tcells_pro_L in the cytosol. CD4Tcells_P5CR, encoded by PYCR1 or PYCR1.
- CD4Tcells_nadp + CD4Tcells_dhcrm_hs => CD4Tcells_h + CD4Tcells_nadph + CD4Tcells_crm_hs in the cytosol. CD4Tcells_DHCRD1, encoded by DEGS1 or DEGS1 or DEGS2.
- CD4Tcells_pchol_hs + CD4Tcells_crm_hs => CD4Tcells_dag_hs + CD4Tcells_sphmyln_hs in the cytosol. CD4Tcells_SMS, encoded by SGMS1.
- CD4Tcells_atp + CD4Tcells_dag_hs => CD4Tcells_h + CD4Tcells_adp + CD4Tcells_pa_hs in the cytosol. CD4Tcells_DAGK_hs, encoded by DGKI or DGKB or DGKZ or DGKH or DGKG or DGKB or DGKZ or DGKD or DGKA or DGKH or DGKE or DGKZ or DGKB or DGKD or DGKQ.
- CD4Tcells_o2 + 2 CD4Tcells_h + CD4Tcells_cpppg3 => 2 CD4Tcells_h2o + 2 CD4Tcells_co2 + CD4Tcells_pppg9 in the cytosol. CD4Tcells_CPPPGO, encoded by CPOX.
- CD4Tcells_h2o + CD4Tcells_fad => 2 CD4Tcells_h + CD4Tcells_fmn + CD4Tcells_amp in the cytosol. CD4Tcells_FADDP, encoded by ENPP1 or ENPP3.
- CD4Tcells_h + CD4Tcells_atp + CD4Tcells_fmn => CD4Tcells_ppi + CD4Tcells_fad in the cytosol. CD4Tcells_FMNAT, encoded by FLAD1 or FLAD1.
- CD4Tcells_dhcrm_hs + CD4Tcells_fad => CD4Tcells_crm_hs + CD4Tcells_fadh2 in the cytosol. CD4Tcells_DHCRD2, encoded by DEGS1 or DEGS1 or DEGS2.
- CD4Tcells_crm_hs + CD4Tcells_udpg => CD4Tcells_h + CD4Tcells_udp + CD4Tcells_gluside_hs in the cytosol. CD4Tcells_HMR_0761, encoded by UGCG.
- CD4Tcells_nad + CD4Tcells_glyc3p <=> CD4Tcells_h + CD4Tcells_nadh + CD4Tcells_dhap in the cytosol. CD4Tcells_G3PD1, encoded by GPD1.
- CD4Tcells_fdp <=> CD4Tcells_dhap + CD4Tcells_g3p in the cytosol. CD4Tcells_FBA, encoded by ALDOA or ALDOB or ALDOA or ALDOC or ALDOA.
- CD4Tcells_dhap <=> CD4Tcells_g3p in the cytosol. CD4Tcells_TPI, encoded by TPI1 or TPI1P2.
- CD4Tcells_g3p + CD4Tcells_s7p <=> CD4Tcells_f6p + CD4Tcells_e4p in the cytosol. CD4Tcells_TALA, encoded by TALDO1.
- CD4Tcells_xu5p_D + CD4Tcells_e4p <=> CD4Tcells_g3p + CD4Tcells_f6p in the cytosol. CD4Tcells_TKT2, encoded by TKT or TKTL2 or TKTL1.
- CD4Tcells_utp + CD4Tcells_f6p => CD4Tcells_h + CD4Tcells_udp + CD4Tcells_fdp in the cytosol. CD4Tcells_r0191, encoded by PFKL.
- CD4Tcells_h2o + CD4Tcells_fdp => CD4Tcells_pi + CD4Tcells_f6p in the cytosol. CD4Tcells_FBP, encoded by FBP1 or PFKFB4 or PFKFB1 or PFKFB3 or PFKFB2 or FBP2.
- CD4Tcells_gln_L + CD4Tcells_f6p => CD4Tcells_glu_L + CD4Tcells_gam6p in the cytosol. CD4Tcells_GF6PTA, encoded by GFPT1 or GFPT2.
- CD4Tcells_h2o + CD4Tcells_gam6p => CD4Tcells_nh4 + CD4Tcells_f6p in the cytosol. CD4Tcells_G6PDA, encoded by GNPDA2 or GNPDA1.
- CD4Tcells_man6p <=> CD4Tcells_f6p in the cytosol. CD4Tcells_MAN6PI, encoded by MPI.
- CD4Tcells_g6p <=> CD4Tcells_f6p in the cytosol. CD4Tcells_PGI, encoded by PTGIS.
- CD4Tcells_nh4 + CD4Tcells_atp + CD4Tcells_xmp => 2 CD4Tcells_h + CD4Tcells_amp + CD4Tcells_ppi + CD4Tcells_gmp in the cytosol. CD4Tcells_r0301, encoded by GMPS.
- CD4Tcells_h + CD4Tcells_atp + CD4Tcells_nicrnt => CD4Tcells_ppi + CD4Tcells_dnad in the cytosol. CD4Tcells_NNATr, encoded by NMNAT3 or NMNAT2 or NMNAT2 or NMNAT1.
- CD4Tcells_h2o + CD4Tcells_atp + CD4Tcells_gln_L + CD4Tcells_dnad => CD4Tcells_h + CD4Tcells_nad + CD4Tcells_glu_L + CD4Tcells_amp + CD4Tcells_ppi in the cytosol. CD4Tcells_NADS2, encoded by NADSYN1.
- CD4Tcells_akg + CD4Tcells_val_L <=> CD4Tcells_glu_L + CD4Tcells_3mob in the cytosol. CD4Tcells_VALTA, encoded by BCAT2.
- CD4Tcells_h + CD4Tcells_4ppcys => CD4Tcells_co2 + CD4Tcells_pan4p in the cytosol. CD4Tcells_PPCDC, encoded by PPCDC.
- CD4Tcells_h2o + CD4Tcells_pan4p => CD4Tcells_pi + CD4Tcells_ptth in the cytosol. CD4Tcells_PAN4PP, no gene assigned.
- CD4Tcells_h2o + CD4Tcells_pail35p_hs <=> CD4Tcells_pi + CD4Tcells_pail5p_hs in the cytosol. CD4Tcells_RE3269C, encoded by MTMR3 or MTMR3 or MTMR3 or MTMR2.
- CD4Tcells_atp + CD4Tcells_pail5p_hs => CD4Tcells_h + CD4Tcells_adp + CD4Tcells_pail35p_hs in the cytosol. CD4Tcells_PI5P3K, encoded by (PIK3R1 and PIK3CB) or (PIK3R5 and PIK3CG) or (PIK3R1 and PIK3CA) or (PIK3CD and PIK3R1) or (PIK3C2B) or (PIK3C2A) or (PIK3CD and PIK3R2) or (PIK3R1 and PIK3CD) or (PIK3R2 and PIK3CB) or (PIK3CA and PIK3R1) or (PIK3C2G) or (PIK3CA and PIK3R3) or (PIK3CB and PIK3R1) or (HCST and PIK3CG) or (PIK3CB and PIK3R3) or (PIK3CD and PIK3R1) or (PIK3R2 and PIK3CA) or (PIK3C3) or (PIK3CD and PIK3R3) or (PIK3CB and PIK3R1) or (PIK3CA and PIK3R1).
- 2 CD4Tcells_h + 2 CD4Tcells_o2s => CD4Tcells_o2 + CD4Tcells_h2o2 in the cytosol. CD4Tcells_SPODM, encoded by SOD3.
- CD4Tcells_h2o2 + CD4Tcells_meoh => 2 CD4Tcells_h2o + CD4Tcells_fald in the cytosol. CD4Tcells_PRDX, encoded by EPX or PRDX6.
- CD4Tcells_nad + CD4Tcells_meoh <=> CD4Tcells_h + CD4Tcells_nadh + CD4Tcells_fald in the cytosol. CD4Tcells_ALCD1, encoded by ADH1A or ADH7 or ADH6 or (ADH1B and ADH1A) or (ADH1B and ADH1C) or ADH5 or ADH4 or (ADH1C and ADH1A) or ADH1B or ADHFE1 or PTGR3 or ADH1C or PTGR3.
- CD4Tcells_dopa + CD4Tcells_fald <=> CD4Tcells_h2o + CD4Tcells_CE2172 in the cytosol. CD4Tcells_RE2130C, no gene assigned.
- 7 CD4Tcells_h2o + CD4Tcells_glygn3 => 7 CD4Tcells_glc_D + CD4Tcells_Tyr_ggn in the cytosol. CD4Tcells_GLPASE2, encoded by PYGB or PYGL or PYGM.
- CD4Tcells_Tyr_ggn + 8 CD4Tcells_udpg => 8 CD4Tcells_h + 8 CD4Tcells_udp + CD4Tcells_ggn in the cytosol. CD4Tcells_GGNG, encoded by (GYG2 and GYS2) or (GYS2 and GYG1) or (GYS1 and GYG1) or (GYG2 and GYS1).
- 3 CD4Tcells_udpg + CD4Tcells_ggn => 3 CD4Tcells_h + 3 CD4Tcells_udp + CD4Tcells_glygn1 in the cytosol. CD4Tcells_GLGNS1, encoded by (GYG2 and GYS1) or (GYS2 and GYG1) or (GYS1 and GYG1) or (GYG2 and GYS2).
- CD4Tcells_glygn1 => CD4Tcells_glygn2 in the cytosol. CD4Tcells_GLBRAN, encoded by GBE1.
- 4 CD4Tcells_h + CD4Tcells_uppg3 => 4 CD4Tcells_co2 + CD4Tcells_cpppg3 in the cytosol. CD4Tcells_UPPDC1, encoded by UROD.
- CD4Tcells_nad + CD4Tcells_lac_D <=> CD4Tcells_h + CD4Tcells_pyr + CD4Tcells_nadh in the cytosol. CD4Tcells_LDH_D, encoded by LDHD or LDHD.
- CD4Tcells_nad + CD4Tcells_lac_L <=> CD4Tcells_h + CD4Tcells_pyr + CD4Tcells_nadh in the cytosol. CD4Tcells_LDH_L, encoded by LDHA or LDHB or LDHD.
- CD4Tcells_nad + CD4Tcells_5mthf <=> 2 CD4Tcells_h + CD4Tcells_nadh + CD4Tcells_mlthf in the cytosol. CD4Tcells_r0792, encoded by MTHFR.
- CD4Tcells_h + CD4Tcells_nadh + CD4Tcells_2m3ovac <=> CD4Tcells_nad + CD4Tcells_2m3hvac in the cytosol. CD4Tcells_2M3HVACc, no gene assigned.
- CD4Tcells_h2o + CD4Tcells_nad + CD4Tcells_imp => CD4Tcells_h + CD4Tcells_nadh + CD4Tcells_xmp in the cytosol. CD4Tcells_IMPD, encoded by IMPDH1 or IMPDH2 or IMPDH1.
- CD4Tcells_h + CD4Tcells_nadph + CD4Tcells_dhap => CD4Tcells_nadp + CD4Tcells_glyc3p in the cytosol. CD4Tcells_HMR_0478, encoded by GPD1.
- CD4Tcells_Rtotalcoa + CD4Tcells_glyc3p => 2 CD4Tcells_h + CD4Tcells_coa + CD4Tcells_alpa_hs in the cytosol. CD4Tcells_GPAM_hs, encoded by GPAM or MBOAT2.
- CD4Tcells_o2 + CD4Tcells_h + CD4Tcells_4hpro_LT => 2 CD4Tcells_h2o + CD4Tcells_1p3h5c in the cytosol. CD4Tcells_HMR_4782, no gene assigned.
- CD4Tcells_h2o + CD4Tcells_lpchol_hs => CD4Tcells_h + CD4Tcells_Rtotal + CD4Tcells_g3pc in the cytosol. CD4Tcells_LPASE, encoded by PLA2G4A or CLC or LGALS13.
- CD4Tcells_h2o + CD4Tcells_g3pc => CD4Tcells_h + CD4Tcells_chol + CD4Tcells_glyc3p in the cytosol. CD4Tcells_GPDDA1, no gene assigned.
- CD4Tcells_ser_L + CD4Tcells_pchol_hs <=> CD4Tcells_chol + CD4Tcells_ps_hs in the cytosol. CD4Tcells_PSSA1_hs, encoded by PTDSS1.
- CD4Tcells_h2o + CD4Tcells_ps_hs => CD4Tcells_h + CD4Tcells_pa_hs + CD4Tcells_ser_L in the cytosol. CD4Tcells_RE3301C, encoded by PLD2.
- CD4Tcells_h + CD4Tcells_nadph + CD4Tcells_mthgxl => CD4Tcells_nadp + CD4Tcells_lald_D in the cytosol. CD4Tcells_HMR_8501, encoded by GRHPR.
- CD4Tcells_nadp + CD4Tcells_mlthf <=> CD4Tcells_nadph + CD4Tcells_methf in the cytosol. CD4Tcells_MTHFD, encoded by MTHFD2.
- CD4Tcells_h2o + CD4Tcells_methf <=> CD4Tcells_10fthf + CD4Tcells_h in the cytosol. CD4Tcells_MTHFC, encoded by MTHFD1L or MTHFD2.
- CD4Tcells_h2o + CD4Tcells_h + CD4Tcells_dad_2 => CD4Tcells_nh4 + CD4Tcells_din in the cytosol. CD4Tcells_DADA, encoded by ADA.
- CD4Tcells_h2o + CD4Tcells_nmn <=> CD4Tcells_nh4 + CD4Tcells_nicrnt in the cytosol. CD4Tcells_r0527, no gene assigned.
- CD4Tcells_h2o + CD4Tcells_cys_L <=> CD4Tcells_nh4 + CD4Tcells_h + CD4Tcells_pyr + CD4Tcells_HC00250 in the cytosol. CD4Tcells_r0193, encoded by CTH.
- CD4Tcells_h + CD4Tcells_thf + CD4Tcells_forglu => CD4Tcells_glu_L + CD4Tcells_5forthf in the cytosol. CD4Tcells_GluForTx, encoded by FTCD or FTCD.
- 2 CD4Tcells_h + CD4Tcells_5forthf <=> CD4Tcells_nh4 + CD4Tcells_methf in the cytosol. CD4Tcells_FORTHFC, encoded by FTCD or FTCD.
- CD4Tcells_nad + CD4Tcells_mlthf <=> CD4Tcells_nadh + CD4Tcells_methf in the cytosol. CD4Tcells_MTHFD2, encoded by MTHFD2.
- CD4Tcells_nh4 + CD4Tcells_atp + CD4Tcells_utp => 2 CD4Tcells_h + CD4Tcells_adp + CD4Tcells_pi + CD4Tcells_ctp in the cytosol. CD4Tcells_CTPS1, encoded by CTPS1 or CTPS2.
- CD4Tcells_acnam + CD4Tcells_ctp => CD4Tcells_ppi + CD4Tcells_cmpacna in the cytosol. CD4Tcells_CMPSAS, encoded by CMAS.
- CD4Tcells_h2o + CD4Tcells_dctp + CD4Tcells_trdox <=> CD4Tcells_ctp + CD4Tcells_trdrd in the cytosol. CD4Tcells_r0474, encoded by RRM2B and RRM1 and RRM2.
- CD4Tcells_cys_L + CD4Tcells_ctp + CD4Tcells_4ppan => CD4Tcells_h + CD4Tcells_ppi + CD4Tcells_cmp + CD4Tcells_4ppcys in the cytosol. CD4Tcells_r0671, encoded by PPCS.
- CD4Tcells_h2o + CD4Tcells_C13856 <=> CD4Tcells_h + CD4Tcells_arachd + CD4Tcells_glyc in the cytosol. CD4Tcells_RE2563C, no gene assigned.
- CD4Tcells_h2o + CD4Tcells_C11695 <=> CD4Tcells_arachd + CD4Tcells_etha in the cytosol. CD4Tcells_RE1978C, no gene assigned.
- CD4Tcells_atp + CD4Tcells_etha => CD4Tcells_h + CD4Tcells_adp + CD4Tcells_ethamp in the cytosol. CD4Tcells_ETHAK, encoded by CHKA or ETNK1 or CHKA or ETNK2 or CHKB.
- CD4Tcells_o2 + CD4Tcells_h + CD4Tcells_nadph + CD4Tcells_leuktrA4 => CD4Tcells_h2o + CD4Tcells_nadp + CD4Tcells_CE2567 in the cytosol. CD4Tcells_RE3041C, encoded by ALOX12.
- CD4Tcells_h2o + CD4Tcells_CE2567 <=> CD4Tcells_C06314 in the cytosol. CD4Tcells_RE3040C, encoded by EPHX2.
- CD4Tcells_h2o + CD4Tcells_tag_hs => CD4Tcells_h + CD4Tcells_Rtotal3 + CD4Tcells_dag_hs in the cytosol. CD4Tcells_LPS, encoded by LPL or LIPC or CEL or PNPLA3.
- CD4Tcells_h + CD4Tcells_atp + CD4Tcells_pan4p => CD4Tcells_ppi + CD4Tcells_dpcoa in the cytosol. CD4Tcells_PTPAT, no gene assigned.
- CD4Tcells_atp + CD4Tcells_dpcoa => CD4Tcells_h + CD4Tcells_adp + CD4Tcells_coa in the cytosol. CD4Tcells_DPCOAK, encoded by COASY.
- CD4Tcells_h2o + CD4Tcells_leuktrA4 => CD4Tcells_leuktrB4 in the cytosol. CD4Tcells_LTA4H, encoded by LTA4H.
- CD4Tcells_h2o + CD4Tcells_atp + CD4Tcells_met_L => CD4Tcells_pi + CD4Tcells_amet + CD4Tcells_ppi in the cytosol. CD4Tcells_METAT, encoded by MAT1A or (MAT2B and MAT2A) or (MAT2B and MAT2A).
- CD4Tcells_amet + CD4Tcells_nrpphr => CD4Tcells_h + CD4Tcells_ahcys + CD4Tcells_normete_L in the cytosol. CD4Tcells_SALMCOM, encoded by COMT or COMTD1 or COMT.
- CD4Tcells_amet + CD4Tcells_adrnl => CD4Tcells_h + CD4Tcells_ahcys + CD4Tcells_mepi in the cytosol. CD4Tcells_SALMCOM2, encoded by COMTD1.